Pentose phosphate pathway in Lactobacillus buchneri ATCC 11577
Subsystem of AGORA 1.03 Lactobacillus buchneri ATCC 11577, a genome-scale metabolic model of Lactobacillus buchneri ATCC 11577. It holds 21 reactions and 28 genes.

- ATP + 2-deoxy-D-ribose -> 2-deoxy-D-ribose 5-phosphate(2-) + ADP + H+ in the cytosol. Deoxyribokinase (EC 2.7.1.15), encoded by 525318.3.peg.2448 or 525318.3.peg.2554.
- 2-deoxy-D-ribose 5-phosphate(2-) <-> acetaldehyde + Glyceraldehyde 3-phosphate in the cytosol. 2-Deoxy-D-ribose-5-phosphate acetaldehyde-lyase, encoded by 525318.3.peg.1356.
- 2-Dehydro-3-deoxy-D-gluconate 6-phosphate <-> Glyceraldehyde 3-phosphate + pyruvate in the cytosol. 2-dehydro-3-deoxy-D-gluconate-6-phosphate, encoded by 525318.3.peg.639 or 525318.3.peg.676.
- 2-Deoxy-D-ribose 1-phosphate <-> 2-deoxy-D-ribose 5-phosphate(2-) in the cytosol. 2-Deoxy-D-Ribose 1-Phosphate 1, 5-Phosphomutase Ec:5.4.2.7, encoded by 525318.3.peg.1357 or 525318.3.peg.1657 or 525318.3.peg.574.
- beta-D-glucose 6-phosphate + NADP+ <-> 6-phospho-D-glucono-1,5-lactone + H+ + NADPH in the cytosol. beta-D-Glucose-6-phosphateNADP+ 1-oxoreductase (EC 1.1.1.363, 1.1.1.49), encoded by 525318.3.peg.1092.
- D-Glucose 6-phosphate + NADP+ <-> 6-phospho-D-glucono-1,5-lactone + H+ + NADPH in the cytosol. Glucose 6-Phosphate Dehydrogenase (EC 1.1.1.363, 1.1.1.49), encoded by 525318.3.peg.1092.
- 6-phospho-D-glucono-1,5-lactone + H2O -> 6-Phospho-D-gluconate + H+ in the cytosol. 6-Phosphogluconolactonase (EC 3.1.1.31), encoded by 525318.3.peg.1539.
- 6-Phospho-D-gluconate + NADP+ -> CO2 + NADPH + D-ribulose 5-phosphate(2-) in the cytosol. Phosphogluconate Dehydrogenase (EC 1.1.1.351, 1.1.1.44), encoded by 525318.3.peg.1091 or 525318.3.peg.1124.
- D-ribulose 5-phosphate(2-) <-> D-xylulose 5-phosphate(2-) in the cytosol. Ribulose 5-Phosphate 3-Epimerase (EC 5.1.3.1), encoded by 525318.3.peg.2227.
- phosphate + D-xylulose 5-phosphate(2-) -> Acetyl phosphate + Glyceraldehyde 3-phosphate + H2O in the cytosol. D-Xylulose 5-phosphate D-glyceraldehyde-3-phosphate-lyase, encoded by 525318.3.peg.1107 or (525318.3.peg.1714 and 525318.3.peg.1715).
- alpha-D-Ribose 5-phosphate <-> D-ribulose 5-phosphate(2-) in the cytosol. Ribose-5-Phosphate Isomerase (EC 5.3.1.6), encoded by 525318.3.peg.1795 or 525318.3.peg.738.
- ATP + D-gluconate -> 6-Phospho-D-gluconate + ADP + H+ in the cytosol. gluconokinase (EC 2.7.1.12), encoded by 525318.3.peg.1377 or 525318.3.peg.2434.
- beta D-glucose + NAD+ <-> Gluconolactone + H+ + NADH in the cytosol. beta-D-Glucose:NAD+ 1-oxoreductase, encoded by 525318.3.peg.181 or 525318.3.peg.2148 or (525318.3.peg.926 and 525318.3.peg.927).
- beta D-glucose + NADP+ <-> Gluconolactone + H+ + NADPH in the cytosol. beta-D-Glucose:NADP+ 1-oxoreductase, encoded by 525318.3.peg.181 or 525318.3.peg.2148 or (525318.3.peg.926 and 525318.3.peg.927).
- 5-Dehydro-D-gluconate + H+ + NADH <-> L-Idonate + NAD+ in the cytosol. L-idonate 5-dehydrogenase (EC 1.1.1.264, 1.1.1.366), encoded by 525318.3.peg.2432.
- 5-Dehydro-D-gluconate + H+ + NADPH -> L-Idonate + NADP+ in the cytosol. L-indonate 5-dehydrogenase (NADP) (EC 1.1.1.264), encoded by 525318.3.peg.2432.
- alpha-D-Ribose 1-phosphate <-> alpha-D-Ribose 5-phosphate in the cytosol. Phosphopentomutase (EC 5.4.2, 5.4.2.2, 5.4.2.7), encoded by 525318.3.peg.1357 or 525318.3.peg.1657 or 525318.3.peg.574.
- ATP + alpha-D-Ribose 5-phosphate <-> AMP + H+ + 5-Phospho-alpha-D-ribose 1-diphosphate in the cytosol. Phosphoribosylpyrophosphate Synthetase (EC 2.7.6.1), encoded by 525318.3.peg.2557 or 525318.3.peg.2654.
- ATP + D-ribose -> ADP + H+ + alpha-D-Ribose 5-phosphate in the cytosol. Ribokinase (EC 2.7.1.15), encoded by 525318.3.peg.2448 or 525318.3.peg.2554.
- ATP + L-Ribulose -> ADP + H+ + L-Ribulose 5-phosphate in the cytosol. L-ribulokinase (L-ribulose) (EC 2.7.1.16), no gene assigned.
- ATP + D-xylulose -> ADP + H+ + D-xylulose 5-phosphate(2-) in the cytosol. Xylulokinase (EC 2.7.1.17), encoded by 525318.3.peg.160.

Genes: 525318.3.peg.2448, 525318.3.peg.2554, 525318.3.peg.1356, 525318.3.peg.639, 525318.3.peg.676, 525318.3.peg.1092, 525318.3.peg.1091, 525318.3.peg.1124, 525318.3.peg.1377, 525318.3.peg.2434, 525318.3.peg.181, 525318.3.peg.2148, 525318.3.peg.926, 525318.3.peg.927, 525318.3.peg.2432, 525318.3.peg.1539, 525318.3.peg.1357, 525318.3.peg.1657, 525318.3.peg.574, 525318.3.peg.2557, 525318.3.peg.2654, 525318.3.peg.2227, 525318.3.peg.1795, 525318.3.peg.738, 525318.3.peg.1107, 525318.3.peg.1714, 525318.3.peg.1715, 525318.3.peg.160